Transport in an organism or community that the file does not name (part 27 of 47)
Subsystem of consensus_com (YunliEricHsieh/IMIC), a genome-scale metabolic model of an organism or community that the file does not name. It holds 9948 reactions and 4651 genes.
The model file names no subsystems; reactions are grouped by the subsystem or pathway that their identifiers have in BiGG, VMH, KEGG or MetaCyc, so a group may be only a fragment of its pathway.

5465. MNXR188369_c3
   D-Mannose [extracellular space] + H2O [cytosol_3] + MNXM3 [cytosol_3] => MNXM1 [cytosol_3] + MNXM9 [cytosol_3] + MNXM40333 [cytosol_3] + MNXM1105842 [cytosol_3]
   Genes: HLX45_07865 or HLX45_12355

5466. MNXR94994_e4
   H+ [extracellular space] + 4-Aminobutanoate [extracellular space] => MNXM1 [cytosol_4] + MNXM192 [cytosol_4]
   Genes: HLX46_RS00650

5467. MNXR137724_c11
   4-Aminobutanoate [extracellular space] + H2O [cytosol_11] + MNXM3 [cytosol_11] => MNXM1 [cytosol_11] + MNXM40333 [cytosol_11] + MNXM9 [cytosol_11] + MNXM192 [cytosol_11]
   Genes: HRD57_01645

5468. MNXR94994_e3
   H+ [extracellular space] + 4-Aminobutanoate [extracellular space] => MNXM1 [cytosol_3] + MNXM192 [cytosol_3]
   Genes: HLX45_04225

5469. MNXR95050_e14
   L-alanine-D-glutamate-meso-2,6-diaminoheptanedioate-D-alanine [extracellular space] + H2O [cytosol_14] + MNXM3 [cytosol_14] => MNXM1 [cytosol_14] + MNXM9 [cytosol_14] + MNXM40333 [cytosol_14] + MNXM59271 [cytosol_14]
   Genes: HLV39_RS03165 or HLV39_RS03160 or HLV39_RS03155 or HLV39_RS03170 or HLV39_RS14890 or (HLV39_RS03165 and HLV39_RS03155)

5470. MNXR154054_e14
   MNXM792 [extracellular space] + H2O [cytosol_14] + MNXM3 [cytosol_14] => MNXM1 [cytosol_14] + MNXM9 [cytosol_14] + MNXM40333 [cytosol_14] + MNXM792 [cytosol_14]
   Genes: HLV39_RS00095 and HLV39_RS00100 and HLV39_RS00105 and HLV39_RS00110 and HLV39_RS00115

5471. MNXR95425_e14
   H2O [cytosol_14] + MNXM3 [cytosol_14] + MNXM664 [cytosol_14] => R Acetoin [extracellular space] + MNXM1 [cytosol_14] + MNXM9 [cytosol_14] + MNXM40333 [cytosol_14]
   Genes: HLV39_RS04655 and HLV39_RS08120

5472. MNXR190642_e14
   D-Alanyl-D-alanine [extracellular space] + H2O [cytosol_14] + MNXM3 [cytosol_14] => MNXM1 [cytosol_14] + MNXM9 [cytosol_14] + MNXM40333 [cytosol_14] + MNXM1104679 [cytosol_14]
   Genes: HLV39_RS14890 or (HLV39_RS14875 and HLV39_RS14880 and HLV39_RS14890) or (HLV39_RS14880 and HLV39_RS14885 and HLV39_RS14890 and HLV39_RS14895)

5473. MNXR174968_e14
   L-alanine-L-glutamate [extracellular space] + H2O [cytosol_14] + MNXM3 [cytosol_14] => MNXM1 [cytosol_14] + MNXM9 [cytosol_14] + MNXM40333 [cytosol_14] + MNXM4026 [cytosol_14]
   Genes: HLV39_RS14880 and HLV39_RS14885 and HLV39_RS14890 and HLV39_RS14895

5474. MNXR154537_e14
   L alaninylhistidine [extracellular space] + H2O [cytosol_14] + MNXM3 [cytosol_14] => MNXM1 [cytosol_14] + MNXM9 [cytosol_14] + MNXM40333 [cytosol_14] + MNXM1092541 [cytosol_14]
   Genes: HLV39_RS14880 and HLV39_RS14885 and HLV39_RS14890 and HLV39_RS14895

5475. MNXR154540_e14
   L alaninylleucine [extracellular space] + H2O [cytosol_14] + MNXM3 [cytosol_14] => MNXM1 [cytosol_14] + MNXM9 [cytosol_14] + MNXM40333 [cytosol_14] + MNXM1092542 [cytosol_14]
   Genes: HLV39_RS14880 and HLV39_RS14885 and HLV39_RS14890 and HLV39_RS14895

5476. MNXR154545_e14
   L alaninylthreonine [extracellular space] + H2O [cytosol_14] + MNXM3 [cytosol_14] => MNXM1 [cytosol_14] + MNXM9 [cytosol_14] + MNXM40333 [cytosol_14] + MNXM1092543 [cytosol_14]
   Genes: HLV39_RS14880 and HLV39_RS14885 and HLV39_RS14890 and HLV39_RS14895

5477. MNXR154548_e14
   L alaninyltryptophan [extracellular space] + H2O [cytosol_14] + MNXM3 [cytosol_14] => MNXM1 [cytosol_14] + MNXM9 [cytosol_14] + MNXM40333 [cytosol_14] + MNXM1092544 [cytosol_14]
   Genes: HLV39_RS14880 and HLV39_RS14885 and HLV39_RS14890 and HLV39_RS14895

5478. MNXR192406_e14
   H2O [cytosol_14] + MNXM3 [cytosol_14] + MNXM739275 [cytosol_14] => Arsenite [extracellular space] + MNXM1 [cytosol_14] + MNXM9 [cytosol_14] + MNXM40333 [cytosol_14]
   Genes: HLV39_RS00345

5479. MNXR192408_e2_r
   Arsenite [extracellular space] => MNXM739275 [cytosol_2]

5480. MNXR192408_e2
   MNXM739275 [cytosol_2] => Arsenite [extracellular space]

5481. MNXR192408_e5_r
   Arsenite [extracellular space] => MNXM739275 [cytosol_5]
   Genes: HLX47_RS13585

5482. MNXR192408_e5
   MNXM739275 [cytosol_5] => Arsenite [extracellular space]
   Genes: HLX47_RS13585

5483. MNXR192408_e14_r
   Arsenite [extracellular space] => MNXM739275 [cytosol_14]

5484. MNXR154782_e14
   H+ [extracellular space] + MNXM739275 [cytosol_14] => Arsenite [extracellular space] + MNXM1 [cytosol_14]
   Genes: HLV39_RS00345

5485. MNXR192408_e4_r
   Arsenite [extracellular space] => MNXM739275 [cytosol_4]
   Genes: HLX46_RS07030

5486. MNXR154782_e4
   H+ [extracellular space] + MNXM739275 [cytosol_4] => Arsenite [extracellular space] + MNXM1 [cytosol_4]
   Genes: HLX46_RS07030

5487. MNXR192408_e3_r
   Arsenite [extracellular space] => MNXM739275 [cytosol_3]

5488. MNXR192408_e3
   MNXM739275 [cytosol_3] => Arsenite [extracellular space]

5489. MNXR96071_e4
   Sodium [extracellular space] + MNXM739275 [cytosol_4] => Arsenite [extracellular space] + MNXM27 [cytosol_4]
   Genes: HLX46_RS10095

5490. MNXR192408_e4
   MNXM739275 [cytosol_4] => Arsenite [extracellular space]
   Genes: HLX46_RS07030

5491. MNXR96071_e14
   Sodium [extracellular space] + MNXM739275 [cytosol_14] => Arsenite [extracellular space] + MNXM27 [cytosol_14]
   Genes: HLV39_RS01350

5492. MNXR192408_e14
   MNXM739275 [cytosol_14] => Arsenite [extracellular space]

5493. MNXR96656_e14
   Cys Gly [extracellular space] + H2O [cytosol_14] + MNXM3 [cytosol_14] => MNXM1 [cytosol_14] + MNXM9 [cytosol_14] + MNXM40333 [cytosol_14] + MNXM683 [cytosol_14]
   Genes: HLV39_RS14890 or (HLV39_RS14875 and HLV39_RS14880 and HLV39_RS14890) or (HLV39_RS14880 and HLV39_RS14885 and HLV39_RS14890 and HLV39_RS14895)

5494. MNXR96706_e14
   Choline sulfate [extracellular space] + H2O [cytosol_14] + MNXM3 [cytosol_14] => MNXM1 [cytosol_14] + MNXM9 [cytosol_14] + MNXM40333 [cytosol_14] + MNXM1547 [cytosol_14]
   Genes: HLV39_RS11785

5495. MNXR155309_e14
   Iron(III) chelated carboxymycobactin T (R=8 carbon, final carbon is carboxyl group) [extracellular space] + H2O [cytosol_14] + MNXM3 [cytosol_14] => MNXM1 [cytosol_14] + MNXM9 [cytosol_14] + MNXM40333 [cytosol_14] + MNXM11903 [cytosol_14]
   Genes: HLV39_RS10735

5496. MNXR96819_e14
   H2O [cytosol_14] + MNXM3 [cytosol_14] + MNXM90960 [cytosol_14] => Co2+ [extracellular space] + MNXM1 [cytosol_14] + MNXM9 [cytosol_14] + MNXM40333 [cytosol_14]
   Genes: HLV39_RS08945

5497. MNXR97371_e14
   H2O [cytosol_14] + MNXM3 [cytosol_14] + MNXM146250 [extracellular space] => MNXM1 [cytosol_14] + MNXM9 [cytosol_14] + MNXM40333 [cytosol_14] + MNXM146250 [cytosol_14]
   Genes: HLV39_RS08825 and HLV39_RS08835

5498. MNXR97467_e14
   Ala L asp L [extracellular space] + H2O [cytosol_14] + MNXM3 [cytosol_14] => MNXM1 [cytosol_14] + MNXM9 [cytosol_14] + MNXM40333 [cytosol_14] + MNXM40494 [cytosol_14]
   Genes: HLV39_RS11895 and HLV39_RS14890

5499. MNXR97468_e14
   Gly glu L C7H11N2O5 [extracellular space] + H2O [cytosol_14] + MNXM3 [cytosol_14] => MNXM1 [cytosol_14] + MNXM9 [cytosol_14] + MNXM40333 [cytosol_14] + MNXM8667 [cytosol_14]
   Genes: HLV39_RS11895 and HLV39_RS14890

5500. MNXR97470_e14
   Met L ala L C8H16N2O3S [extracellular space] + H2O [cytosol_14] + MNXM3 [cytosol_14] => MNXM1 [cytosol_14] + MNXM9 [cytosol_14] + MNXM40333 [cytosol_14] + MNXM8868 [cytosol_14]
   Genes: HLV39_RS11895 and HLV39_RS14890

5501. MNXR152138_e14
   Gly asp L C6H9N2O5 [extracellular space] + H2O [cytosol_14] + MNXM3 [cytosol_14] => MNXM1 [cytosol_14] + MNXM9 [cytosol_14] + MNXM40333 [cytosol_14] + MNXM731368 [cytosol_14]
   Genes: HLV39_RS11895 and HLV39_RS14890

5502. MNXR97472_e14
   Gly pro L C7H12N2O3 [extracellular space] + H2O [cytosol_14] + MNXM3 [cytosol_14] => MNXM1 [cytosol_14] + MNXM9 [cytosol_14] + MNXM40333 [cytosol_14] + MNXM8670 [cytosol_14]
   Genes: HLV39_RS11895 and HLV39_RS14890

5503. MNXR97474_e14
   Ala L glu L C8H13N2O5 [extracellular space] + H2O [cytosol_14] + MNXM3 [cytosol_14] => MNXM1 [cytosol_14] + MNXM9 [cytosol_14] + MNXM40333 [cytosol_14] + MNXM8263 [cytosol_14]
   Genes: HLV39_RS11895 and HLV39_RS14890

5504. MNXR97479_e14
   Gly asn L C6H11N3O4 [extracellular space] + H2O [cytosol_14] + MNXM3 [cytosol_14] => MNXM1 [cytosol_14] + MNXM9 [cytosol_14] + MNXM40333 [cytosol_14] + MNXM8664 [cytosol_14]
   Genes: HLV39_RS11895 and HLV39_RS14890

5505. MNXR155847_e14
   MNXM464 [extracellular space] + H2O [cytosol_14] + MNXM3 [cytosol_14] => MNXM1 [cytosol_14] + MNXM9 [cytosol_14] + MNXM40333 [cytosol_14] + MNXM464 [cytosol_14]
   Genes: HLV39_RS13455 and HLV39_RS13460 and HLV39_RS13465

5506. MNXR156004_e14
   D-Ornithine [extracellular space] + H2O [cytosol_14] + MNXM3 [cytosol_14] => MNXM1 [cytosol_14] + MNXM9 [cytosol_14] + MNXM40333 [cytosol_14] + MNXM1148 [cytosol_14]
   Genes: HLV39_RS05260 and HLV39_RS05265

5507. MNXR153396_e14
   Deoxyribose [extracellular space] + H2O [cytosol_14] + MNXM3 [cytosol_14] => MNXM1 [cytosol_14] + MNXM9 [cytosol_14] + MNXM40333 [cytosol_14] + MNXM731178 [cytosol_14]
   Genes: HLV39_RS15795

5508. MNXR156027_e14
   D Valine [extracellular space] + H2O [cytosol_14] + MNXM3 [cytosol_14] => MNXM1 [cytosol_14] + MNXM9 [cytosol_14] + MNXM40333 [cytosol_14] + MNXM1094430 [cytosol_14]
   Genes: HLV39_RS10150 and HLV39_RS09895 and HLV39_RS10155

5509. MNXR190998_e14
   H+ [extracellular space] + Decanoate (n-C10:0) [extracellular space] + MNXM3 [cytosol_14] + MNXM727276 [cytosol_14] => MNXM1 [cytosol_14] + MNXM11 [cytosol_14] + MNXM728294 [cytosol_14] + MNXM1092836 [cytosol_14]
   Genes: HLV39_RS02910 or HLV39_RS06845 or HLV39_RS09830 or HLV39_RS10060 or HLV39_RS12835

5510. MNXR191002_e14
   H+ [extracellular space] + Dodecanoate (n-C12:0) [extracellular space] + MNXM3 [cytosol_14] + MNXM727276 [cytosol_14] => MNXM1 [cytosol_14] + MNXM11 [cytosol_14] + MNXM728294 [cytosol_14] + MNXM1104435 [cytosol_14]
   Genes: HLV39_RS02910 or HLV39_RS06845 or HLV39_RS09830 or HLV39_RS10060 or HLV39_RS12835

5511. MNXR99149_e14
   H+ [extracellular space] + Tetradecenoate (n-C14:1) [extracellular space] + MNXM3 [cytosol_14] + MNXM727276 [cytosol_14] => MNXM1 [cytosol_14] + MNXM11 [cytosol_14] + MNXM728294 [cytosol_14] + MNXM2290 [cytosol_14]
   Genes: HLV39_RS02910 or HLV39_RS06845 or HLV39_RS09830 or HLV39_RS10060 or HLV39_RS12835

5512. MNXR191010_e14
   H+ [extracellular space] + Hexadecanoate (n-C16:0) [extracellular space] + MNXM3 [cytosol_14] + MNXM727276 [cytosol_14] => MNXM1 [cytosol_14] + MNXM11 [cytosol_14] + MNXM728294 [cytosol_14] + MNXM1106160 [cytosol_14]
   Genes: HLV39_RS02910 or HLV39_RS06845 or HLV39_RS09830 or HLV39_RS10060 or HLV39_RS12835

5513. MNXR191014_e14
   H+ [extracellular space] + Hexadecenoate (n-C16:1) [extracellular space] + MNXM3 [cytosol_14] + MNXM727276 [cytosol_14] => MNXM1 [cytosol_14] + MNXM11 [cytosol_14] + MNXM728294 [cytosol_14] + MNXM1106135 [cytosol_14]
   Genes: HLV39_RS02910 or HLV39_RS06845 or HLV39_RS09830 or HLV39_RS10060 or HLV39_RS12835

5514. MNXR191018_e14
   H+ [extracellular space] + Octadecanoate (n-C18:0) [extracellular space] + MNXM3 [cytosol_14] + MNXM727276 [cytosol_14] => MNXM1 [cytosol_14] + MNXM11 [cytosol_14] + MNXM728294 [cytosol_14] + MNXM1104352 [cytosol_14]
   Genes: HLV39_RS02910 or HLV39_RS06845 or HLV39_RS09830 or HLV39_RS10060 or HLV39_RS12835

5515. MNXR157250_e14
   H+ [extracellular space] + Vaccenic acid [extracellular space] + MNXM3 [cytosol_14] + MNXM727276 [cytosol_14] => MNXM1 [cytosol_14] + MNXM11 [cytosol_14] + MNXM728294 [cytosol_14] + MNXM4868 [cytosol_14]
   Genes: HLV39_RS02910 or HLV39_RS12835

5516. MNXR157251_e14
   H+ [extracellular space] + Petroselaidic acid [extracellular space] + MNXM3 [cytosol_14] + MNXM727276 [cytosol_14] => MNXM1 [cytosol_14] + MNXM11 [cytosol_14] + MNXM728294 [cytosol_14] + MNXM1094074 [cytosol_14]
   Genes: HLV39_RS02910 or HLV39_RS12835

5517. MNXR123407_e14
   H+ [extracellular space] + Octadecenoate (n-C18:1) [extracellular space] + MNXM3 [cytosol_14] + MNXM727276 [cytosol_14] => MNXM1 [cytosol_14] + MNXM11 [cytosol_14] + MNXM728294 [cytosol_14] + MNXM1105956 [cytosol_14]
   Genes: HLV39_RS02910 or HLV39_RS06845 or HLV39_RS09830 or HLV39_RS10060 or HLV39_RS12835

5518. MNXR157253_e14
   H+ [extracellular space] + Linoleic acid (all cis C18:2) n-6 [extracellular space] + MNXM3 [cytosol_14] + MNXM727276 [cytosol_14] => MNXM1 [cytosol_14] + MNXM11 [cytosol_14] + MNXM728294 [cytosol_14] + MNXM735506 [cytosol_14]
   Genes: HLV39_RS02910 or HLV39_RS12835

5519. MNXR99203_e14
   H+ [extracellular space] + Pentanoate [extracellular space] + MNXM3 [cytosol_14] + MNXM727276 [cytosol_14] => MNXM1 [cytosol_14] + MNXM11 [cytosol_14] + MNXM728294 [cytosol_14] + MNXM733470 [cytosol_14]
   Genes: HLV39_RS02910 or HLV39_RS12835

5520. MNXR99204_e14
   H+ [extracellular space] + Hexanoate (n-C6:0) [extracellular space] + MNXM3 [cytosol_14] + MNXM727276 [cytosol_14] => MNXM1 [cytosol_14] + MNXM11 [cytosol_14] + MNXM728294 [cytosol_14] + MNXM1103616 [cytosol_14]
   Genes: HLV39_RS02910 or HLV39_RS06845 or HLV39_RS09830 or HLV39_RS10060 or HLV39_RS12835

5521. MNXR101956_e14
   H+ [extracellular space] + MNXM731950 [cytosol_14] => Nickel [extracellular space] + MNXM1 [cytosol_14]
   Genes: HLV39_RS05885

5522. MNXR101955_c14
   H2O [cytosol_14] + MNXM3 [cytosol_14] + MNXM731950 [cytosol_14] => Nickel [extracellular space] + MNXM1 [cytosol_14] + MNXM9 [cytosol_14] + MNXM40333 [cytosol_14]
   Genes: HLV39_RS03165 or HLV39_RS08945 or HLV39_RS11470 or HLV39_RS14895

5523. MNXR101955_c8
   H2O [cytosol_8] + MNXM3 [cytosol_8] + MNXM731950 [cytosol_8] => Nickel [extracellular space] + MNXM1 [cytosol_8] + MNXM9 [cytosol_8] + MNXM40333 [cytosol_8]
   Genes: HLX50_04305 or HLX50_07305 or HLX50_07905

5524. MNXR104030_e4
   H+ [extracellular space] + Riboflavin-e0 [extracellular space] => MNXM1 [cytosol_4] + MNXM270 [cytosol_4]
   Genes: HLX46_RS10110 and HLX46_RS13025

5525. MNXR104030_e11
   H+ [extracellular space] + Riboflavin-e0 [extracellular space] => MNXM1 [cytosol_11] + MNXM270 [cytosol_11]
   Genes: HRD57_08670 or (HRD57_01020 and HRD57_01025 and HRD57_01015 and HRD57_08670)

5526. MNXR104030_e3
   H+ [extracellular space] + Riboflavin-e0 [extracellular space] => MNXM1 [cytosol_3] + MNXM270 [cytosol_3]
   Genes: HLX45_03635 or (HLX45_02370 and HLX45_03635 and HLX45_07890 and HLX45_07895)

5527. MNXR101341_e4
   D-Malate [extracellular space] => MNXM1608 [cytosol_4]

5528. MNXR101341_e4_r
   MNXM1608 [cytosol_4] => D-Malate [extracellular space]

5529. MNXR101341_e3
   D-Malate [extracellular space] => MNXM1608 [cytosol_3]

5530. MNXR101341_e3_r
   MNXM1608 [cytosol_3] => D-Malate [extracellular space]

5531. MNXR104971_c14
   H+ [extracellular space] + Tetradecanoate (n-C14:0) [extracellular space] => MNXM1 [cytosol_14] + MNXM314 [cytosol_14]
   Genes: HLV39_RS15225 and HLV39_RS08340

5532. MNXR188940_c4
   H+ [extracellular space] + Tetradecanoate (n-C14:0) [extracellular space] + MNXM3 [cytosol_4] + MNXM727276 [cytosol_4] => 2 MNXM1 [cytosol_4] + MNXM11 [cytosol_4] + MNXM728294 [cytosol_4] + MNXM1104283 [cytosol_4]
   Genes: HLX46_RS01675

5533. MNXR97029_e8
   MNXM738068 [cytosol_8] => L-Cysteine [extracellular space]
   Genes: HLX50_03290 or HLX50_13830

5534. MNXR102223_e12_r
   MNXM741175 [cytosol_12] => Ornithine [extracellular space]
   Genes: HLV32_RS08335

5535. MNXR96939_e4
   H+ [extracellular space] + Crotonobetaine [extracellular space] => MNXM1 [cytosol_4] + MNXM730037 [cytosol_4]
   Genes: HLX46_RS10190

5536. MNXR137660_c3
   methymenaquinol 7-e0 [extracellular space] + MNXM737340 [cytosol_3] => methylmenaquinone 7-e0 [extracellular space] + MNXM25 [cytosol_3]
   Genes: HLX45_09885 or HLX45_11530 or HLX45_11535

5537. MNXR137659_c14
   mql7-e0 [extracellular space] + MNXM737340 [cytosol_14] => Menaquinone 7-e0 [extracellular space] + MNXM25 [cytosol_14]
   Genes: HLV39_RS04195 or HLV39_RS04190 or HLV39_RS08760 and HLV39_RS13695

5538. MNXR137659_c4
   mql7-e0 [extracellular space] + MNXM737340 [cytosol_4] => Menaquinone 7-e0 [extracellular space] + MNXM25 [cytosol_4]
   Genes: HLX46_RS01115

5539. MNXR137660_c8
   methymenaquinol 7-e0 [extracellular space] + MNXM737340 [cytosol_8] => methylmenaquinone 7-e0 [extracellular space] + MNXM25 [cytosol_8]
   Genes: HLX50_06800 and HLX50_20980 or HLX50_20985

5540. MNXR153631_e8_r
   MNXM737340 [cytosol_8] => Fumarate [extracellular space]
   Genes: HLX50_21555

5541. MNXR159608_e8
   Sodium [extracellular space] + Fumarate [extracellular space] => MNXM27 [cytosol_8] + MNXM737340 [cytosol_8]
   Genes: HLX50_07335

5542. MNXR99713_c8
   2 H+ [extracellular space] + Fumarate [extracellular space] => 2 MNXM1 [cytosol_8] + MNXM737340 [cytosol_8]
   Genes: HLX50_07335 or HLX50_19340 or HLX50_21430 or HLX50_21555

5543. MNXR153631_e12
   Fumarate [extracellular space] => MNXM737340 [cytosol_12]

5544. MNXR99714_c12
   H+ [extracellular space] + MNXM737340 [cytosol_12] => Fumarate [extracellular space] + MNXM1 [cytosol_12]
   Genes: HLV32_RS02030 or HLV32_RS07390 or HLV32_RS08075

5545. MNXR159608_e12
   Sodium [extracellular space] + Fumarate [extracellular space] => MNXM737340 [cytosol_12] + MNXM27 [cytosol_12]
   Genes: HLV32_RS07390

5546. MNXR153631_e12_r
   MNXM737340 [cytosol_12] => Fumarate [extracellular space]

5547. MNXR99713_c12
   2 H+ [extracellular space] + Fumarate [extracellular space] => 2 MNXM1 [cytosol_12] + MNXM737340 [cytosol_12]
   Genes: HLV32_RS02030 or HLV32_RS07390 or HLV32_RS08075

5548. MNXR153631_e14
   Fumarate [extracellular space] => MNXM737340 [cytosol_14]
   Genes: HLV39_RS00770

5549. MNXR137660_c14
   methymenaquinol 7-e0 [extracellular space] + MNXM737340 [cytosol_14] => methylmenaquinone 7-e0 [extracellular space] + MNXM25 [cytosol_14]
   Genes: HLV39_RS04195 or HLV39_RS04190 or HLV39_RS08760 and HLV39_RS13695

5550. MNXR153631_e14_r
   MNXM737340 [cytosol_14] => Fumarate [extracellular space]
   Genes: HLV39_RS00770

5551. MNXR159608_e14
   Sodium [extracellular space] + Fumarate [extracellular space] => MNXM27 [cytosol_14] + MNXM737340 [cytosol_14]
   Genes: HLV39_RS08355

5552. MNXR99713_c14
   2 H+ [extracellular space] + Fumarate [extracellular space] => 2 MNXM1 [cytosol_14] + MNXM737340 [cytosol_14]
   Genes: HLV39_RS00770 or HLV39_RS03375 or HLV39_RS08355 or HLV39_RS10470 or HLV39_RS12730

5553. MNXR99713_e4
   H+ [extracellular space] + Fumarate [extracellular space] => MNXM1 [cytosol_4] + MNXM737340 [cytosol_4]
   Genes: HLX46_RS12605

5554. MNXR137660_c4
   methymenaquinol 7-e0 [extracellular space] + MNXM737340 [cytosol_4] => methylmenaquinone 7-e0 [extracellular space] + MNXM25 [cytosol_4]
   Genes: HLX46_RS01115

5555. MNXR159608_e4
   Sodium [extracellular space] + Fumarate [extracellular space] => MNXM27 [cytosol_4] + MNXM737340 [cytosol_4]
   Genes: HLX46_RS13555

5556. MNXR159608_e11
   Sodium [extracellular space] + Fumarate [extracellular space] => MNXM737340 [cytosol_11] + MNXM27 [cytosol_11]
   Genes: HRD57_10765

5557. MNXR99622_c14
   H+ [extracellular space] + MNXM39 [cytosol_14] => Formate [extracellular space] + MNXM1 [cytosol_14]
   Genes: HLV39_RS11025

5558. export_MNXM39_14
   MNXM39 [cytosol_14] => Formate [extracellular space]

5559. export_MNXM39_12
   MNXM39 [cytosol_12] => Formate [extracellular space]

5560. MNXR96820_e14
   H+ [extracellular space] + MNXM90960 [cytosol_14] => Co2+ [extracellular space] + MNXM1 [cytosol_14]
   Genes: HLV39_RS05885

5561. MNXR96821_e5
   MNXM90960 [cytosol_5] => Co2+ [extracellular space]
   Genes: HLX47_RS04450 or HLX47_RS04860 or HLX47_RS04645

5562. MNXR96819_c9
   H2O [cytosol_9] + MNXM3 [cytosol_9] + MNXM90960 [cytosol_9] => Co2+ [extracellular space] + MNXM1 [cytosol_9] + MNXM9 [cytosol_9] + MNXM40333 [cytosol_9]
   Genes: HLX52_00185 or HLX52_00315 or HLX52_06790 or HLX52_07170 or HLX52_12145 or HLX52_13680

5563. MNXR96821_c9
   MNXM90960 [cytosol_9] => Co2+ [extracellular space]

5564. MNXR96821_c2
   MNXM90960 [cytosol_2] => Co2+ [extracellular space]
   Genes: HLX44_RS15905 and HLX44_RS20025

5565. MNXR96821_e7
   MNXM90960 [cytosol_7] => Co2+ [extracellular space]
   Genes: HLX49_RS07245

5566. MNXR96820_c7
   2 H+ [extracellular space] + MNXM90960 [cytosol_7] => Co2+ [extracellular space] + 2 MNXM1 [cytosol_7]
   Genes: HLX49_RS01045 or HLX49_RS04480 or HLX49_RS12105 or HLX49_RS13735

5567. MNXR95661_e4
   H+ [extracellular space] + 2-Oxoglutarate-e0 [extracellular space] => MNXM1 [cytosol_4] + MNXM20 [cytosol_4]
   Genes: HLX46_RS09715 or HLX46_RS12605

5568. MNXR95661_e11
   H+ [extracellular space] + 2-Oxoglutarate-e0 [extracellular space] => MNXM1 [cytosol_11] + MNXM20 [cytosol_11]
   Genes: HRD57_00510

5569. MNXR101505_e4
   Magnesium [extracellular space] + H2O [cytosol_4] + MNXM3 [cytosol_4] => MNXM1 [cytosol_4] + MNXM9 [cytosol_4] + MNXM40333 [cytosol_4] + MNXM653 [cytosol_4]
   Genes: HLX46_RS13560

5570. MNXR101507_e4
   MNXM653 [cytosol_4] => Magnesium [extracellular space]
   Genes: HLX46_RS05530

5571. MNXR101507_e4_r
   Magnesium [extracellular space] => MNXM653 [cytosol_4]
   Genes: HLX46_RS05530

5572. MNXR101505_c11
   Magnesium [extracellular space] + H2O [cytosol_11] + MNXM3 [cytosol_11] => MNXM1 [cytosol_11] + MNXM40333 [cytosol_11] + MNXM9 [cytosol_11] + MNXM653 [cytosol_11]
   Genes: HRD57_01720

5573. MNXR101508_c11_r
   2 H+ [extracellular space] + MNXM653 [cytosol_11] => Magnesium [extracellular space] + 2 MNXM1 [cytosol_11]
   Genes: HRD57_01720

5574. MNXR101507_e11_r
   Magnesium [extracellular space] => MNXM653 [cytosol_11]
   Genes: HRD57_01720 or HRD57_02780 or HRD57_05685 or HRD57_10965

5575. MNXR101505_e3
   Magnesium [extracellular space] + H2O [cytosol_3] + MNXM3 [cytosol_3] => MNXM1 [cytosol_3] + MNXM9 [cytosol_3] + MNXM40333 [cytosol_3] + MNXM653 [cytosol_3]
   Genes: HLX45_10780

5576. MNXR101507_e3
   MNXM653 [cytosol_3] => Magnesium [extracellular space]
   Genes: HLX45_00385 or HLX45_00685 or HLX45_14900 or HLX45_15335

5577. MNXR101507_e3_r
   Magnesium [extracellular space] => MNXM653 [cytosol_3]
   Genes: HLX45_00385 or HLX45_00685 or HLX45_14900 or HLX45_15335

5578. MNXR154531_e12
   Ala-Gln [extracellular space] + H2O [cytosol_12] + MNXM3 [cytosol_12] => MNXM1 [cytosol_12] + MNXM40333 [cytosol_12] + MNXM9 [cytosol_12] + MNXM1092537 [cytosol_12]
   Genes: HLV32_RS07060

5579. MNXR154534_e12
   L-alanylglycine [extracellular space] + H2O [cytosol_12] + MNXM3 [cytosol_12] => MNXM1 [cytosol_12] + MNXM40333 [cytosol_12] + MNXM9 [cytosol_12] + MNXM1092540 [cytosol_12]
   Genes: HLV32_RS07060

5580. MNXR154539_e12
   Ala-His [extracellular space] + H2O [cytosol_12] + MNXM3 [cytosol_12] => MNXM1 [cytosol_12] + MNXM40333 [cytosol_12] + MNXM9 [cytosol_12] + MNXM1092538 [cytosol_12]
   Genes: HLV32_RS07060

5581. MNXR154541_e12
   Ala-Leu [extracellular space] + H2O [cytosol_12] + MNXM3 [cytosol_12] => MNXM1 [cytosol_12] + MNXM40333 [cytosol_12] + MNXM9 [cytosol_12] + MNXM1092539 [cytosol_12]
   Genes: HLV32_RS07060

5582. MNXR154547_e12
   Ala-L-Thr-L [extracellular space] + H2O [cytosol_12] + MNXM3 [cytosol_12] => MNXM1 [cytosol_12] + MNXM40333 [cytosol_12] + MNXM9 [cytosol_12] + MNXM1092536 [cytosol_12]
   Genes: HLV32_RS07060

5583. MNXR96706_e12
   Choline sulfate [extracellular space] + H2O [cytosol_12] + MNXM3 [cytosol_12] => MNXM1 [cytosol_12] + MNXM40333 [cytosol_12] + MNXM9 [cytosol_12] + MNXM1547 [cytosol_12]
   Genes: HLV32_RS06410 and HLV32_RS06405 and HLV32_RS06400 and HLV32_RS06395

5584. MNXR97467_e12
   Ala L asp L [extracellular space] + H2O [cytosol_12] + MNXM3 [cytosol_12] => MNXM1 [cytosol_12] + MNXM40333 [cytosol_12] + MNXM9 [cytosol_12] + MNXM40494 [cytosol_12]
   Genes: HLV32_RS07060

5585. MNXR97468_e12
   Gly glu L C7H11N2O5 [extracellular space] + H2O [cytosol_12] + MNXM3 [cytosol_12] => MNXM1 [cytosol_12] + MNXM40333 [cytosol_12] + MNXM9 [cytosol_12] + MNXM8667 [cytosol_12]
   Genes: HLV32_RS07060

5586. MNXR97470_e12
   Met L ala L C8H16N2O3S [extracellular space] + H2O [cytosol_12] + MNXM3 [cytosol_12] => MNXM1 [cytosol_12] + MNXM40333 [cytosol_12] + MNXM9 [cytosol_12] + MNXM8868 [cytosol_12]
   Genes: HLV32_RS07060

5587. MNXR152138_e12
   Gly asp L C6H9N2O5 [extracellular space] + H2O [cytosol_12] + MNXM3 [cytosol_12] => MNXM1 [cytosol_12] + MNXM40333 [cytosol_12] + MNXM9 [cytosol_12] + MNXM731368 [cytosol_12]
   Genes: HLV32_RS07060

5588. MNXR97472_e12
   Gly pro L C7H12N2O3 [extracellular space] + H2O [cytosol_12] + MNXM3 [cytosol_12] => MNXM1 [cytosol_12] + MNXM40333 [cytosol_12] + MNXM9 [cytosol_12] + MNXM8670 [cytosol_12]
   Genes: HLV32_RS07060

5589. MNXR96656_e12
   Cys Gly [extracellular space] + H2O [cytosol_12] + MNXM3 [cytosol_12] => MNXM1 [cytosol_12] + MNXM40333 [cytosol_12] + MNXM9 [cytosol_12] + MNXM683 [cytosol_12]
   Genes: HLV32_RS07060

5590. MNXR97474_e12
   Ala L glu L C8H13N2O5 [extracellular space] + H2O [cytosol_12] + MNXM3 [cytosol_12] => MNXM1 [cytosol_12] + MNXM40333 [cytosol_12] + MNXM9 [cytosol_12] + MNXM8263 [cytosol_12]
   Genes: HLV32_RS07060

5591. MNXR97479_e12
   Gly asn L C6H11N3O4 [extracellular space] + H2O [cytosol_12] + MNXM3 [cytosol_12] => MNXM1 [cytosol_12] + MNXM40333 [cytosol_12] + MNXM9 [cytosol_12] + MNXM8664 [cytosol_12]
   Genes: HLV32_RS07060

5592. MNXR153396_e12
   Deoxyribose [extracellular space] + H2O [cytosol_12] + MNXM3 [cytosol_12] => MNXM1 [cytosol_12] + MNXM40333 [cytosol_12] + MNXM9 [cytosol_12] + MNXM731178 [cytosol_12]
   Genes: HLV32_RS06825 or (HLV32_RS02100 and HLV32_RS05130)

5593. MNXR188086_e12
   L Ectoine [extracellular space] + H2O [cytosol_12] + MNXM3 [cytosol_12] => MNXM1 [cytosol_12] + MNXM40333 [cytosol_12] + MNXM9 [cytosol_12] + MNXM1101175 [cytosol_12]

5594. MNXR99149_e12
   H+ [extracellular space] + Tetradecenoate (n-C14:1) [extracellular space] + MNXM3 [cytosol_12] + MNXM727276 [cytosol_12] => MNXM1 [cytosol_12] + MNXM11 [cytosol_12] + MNXM728294 [cytosol_12] + MNXM2290 [cytosol_12]

5595. MNXR191010_e12
   H+ [extracellular space] + Hexadecanoate (n-C16:0) [extracellular space] + MNXM3 [cytosol_12] + MNXM727276 [cytosol_12] => MNXM1 [cytosol_12] + MNXM11 [cytosol_12] + MNXM728294 [cytosol_12] + MNXM1106160 [cytosol_12]

5596. MNXR191014_e12
   H+ [extracellular space] + Hexadecenoate (n-C16:1) [extracellular space] + MNXM3 [cytosol_12] + MNXM727276 [cytosol_12] => MNXM1 [cytosol_12] + MNXM11 [cytosol_12] + MNXM728294 [cytosol_12] + MNXM1106135 [cytosol_12]

5597. MNXR191018_e12
   H+ [extracellular space] + Octadecanoate (n-C18:0) [extracellular space] + MNXM3 [cytosol_12] + MNXM727276 [cytosol_12] => MNXM1 [cytosol_12] + MNXM11 [cytosol_12] + MNXM728294 [cytosol_12] + MNXM1104352 [cytosol_12]

5598. MNXR191426_e12
   Fe(III)dicitrate [extracellular space] + H2O [cytosol_12] + MNXM3 [cytosol_12] => MNXM1 [cytosol_12] + MNXM40333 [cytosol_12] + MNXM9 [cytosol_12] + MNXM1107801 [cytosol_12]
   Genes: HLV32_RS03775 and HLV32_RS09595

5599. MNXR99508_e12
   Fe(III)dicitrate [extracellular space] + H2O [cytosol_12] + MNXM3 [cytosol_12] => MNXM1 [cytosol_12] + MNXM40333 [cytosol_12] + MNXM9 [cytosol_12] + 2 MNXM1107753 [cytosol_12] + MNXM726712 [cytosol_12]
   Genes: HLV32_RS03775 and HLV32_RS09595

5600. MNXR153695_e12
   Sn-Glycero-3-phosphoethanolamine [extracellular space] + H2O [cytosol_12] + MNXM3 [cytosol_12] => MNXM1 [cytosol_12] + MNXM40333 [cytosol_12] + MNXM9 [cytosol_12] + MNXM1106082 [cytosol_12]

5601. MNXR99885_e12
   Glycerophosphoglycerol [extracellular space] + H2O [cytosol_12] + MNXM3 [cytosol_12] => MNXM1 [cytosol_12] + MNXM40333 [cytosol_12] + MNXM9 [cytosol_12] + MNXM1106891 [cytosol_12]

5602. MNXR157862_e12
   Gly-Cys [extracellular space] + H2O [cytosol_12] + MNXM3 [cytosol_12] => MNXM40333 [cytosol_12] + MNXM9 [cytosol_12] + MNXM1093058 [cytosol_12]
   Genes: HLV32_RS07060

5603. MNXR157865_e12
   Gly-Gln [extracellular space] + H2O [cytosol_12] + MNXM3 [cytosol_12] => MNXM1 [cytosol_12] + MNXM40333 [cytosol_12] + MNXM9 [cytosol_12] + MNXM1093059 [cytosol_12]
   Genes: HLV32_RS07060

5604. MNXR157867_e12
   Glycine-glycine-glutamine tripeptide [extracellular space] + H2O [cytosol_12] + MNXM3 [cytosol_12] => MNXM1 [cytosol_12] + MNXM40333 [cytosol_12] + MNXM9 [cytosol_12] + MNXM1093069 [cytosol_12]
   Genes: HLV32_RS07060

5605. MNXR157873_e12
   Gly-Leu [extracellular space] + H2O [cytosol_12] + MNXM3 [cytosol_12] => MNXM40333 [cytosol_12] + MNXM9 [cytosol_12] + MNXM1093060 [cytosol_12]
   Genes: HLV32_RS07060

5606. MNXR157879_e12
   Gly-Met [extracellular space] + H2O [cytosol_12] + MNXM3 [cytosol_12] => MNXM1 [cytosol_12] + MNXM40333 [cytosol_12] + MNXM9 [cytosol_12] + MNXM1093061 [cytosol_12]
   Genes: HLV32_RS07060

5607. MNXR157883_e12
   Gly-Phe [extracellular space] + H2O [cytosol_12] + MNXM3 [cytosol_12] => MNXM40333 [cytosol_12] + MNXM9 [cytosol_12] + MNXM1093062 [cytosol_12]
   Genes: HLV32_RS07060

5608. MNXR157889_e12
   Gly-Tyr [extracellular space] + H2O [cytosol_12] + MNXM3 [cytosol_12] => MNXM40333 [cytosol_12] + MNXM9 [cytosol_12] + MNXM1093063 [cytosol_12]
   Genes: HLV32_RS07060

5609. MNXR100448_e12
   Reduced glutathione [extracellular space] + H2O [cytosol_12] + MNXM3 [cytosol_12] => MNXM1 [cytosol_12] + MNXM40333 [cytosol_12] + MNXM9 [cytosol_12] + MNXM490899 [cytosol_12]
   Genes: HLV32_RS11555 or (HLV32_RS01310 and HLV32_RS11555)

5610. MNXR100623_e12
   H2O [cytosol_12] + MNXM3 [cytosol_12] + MNXM1562 [cytosol_12] => Hg2+-e0 [extracellular space] + MNXM1 [cytosol_12] + MNXM40333 [cytosol_12] + MNXM9 [cytosol_12]
   Genes: HLV32_RS01955

5611. MNXR100625_e1
   Hg2+-e0 [extracellular space] => MNXM1562 [cytosol_1]

5612. MNXR100623_e1
   H2O [cytosol_1] + MNXM3 [cytosol_1] + MNXM1562 [cytosol_1] => Hg2+-e0 [extracellular space] + MNXM1 [cytosol_1] + MNXM40333 [cytosol_1] + MNXM9 [cytosol_1]
   Genes: HLX43_11470

5613. MNXR100625_e2
   Hg2+-e0 [extracellular space] => MNXM1562 [cytosol_2]
   Genes: HLX44_RS05955

5614. MNXR100624_e2
   H+ [extracellular space] + MNXM1562 [cytosol_2] => Hg2+-e0 [extracellular space] + MNXM1 [cytosol_2]

5615. MNXR100625_e9
   Hg2+-e0 [extracellular space] => MNXM1562 [cytosol_9]
   Genes: HLX52_07865

5616. MNXR100624_e9
   H+ [extracellular space] + MNXM1562 [cytosol_9] => Hg2+-e0 [extracellular space] + MNXM1 [cytosol_9]

5617. MNXR100625_e6
   Hg2+-e0 [extracellular space] => MNXM1562 [cytosol_6]
   Genes: HLX48_RS02780

5618. MNXR100623_e6
   MNXM3 [cytosol_6] + H2O [cytosol_6] + MNXM1562 [cytosol_6] => Hg2+-e0 [extracellular space] + MNXM1 [cytosol_6] + MNXM40333 [cytosol_6] + MNXM9 [cytosol_6]
   Genes: HLX48_RS13800

5619. MNXR100625_e12
   Hg2+-e0 [extracellular space] => MNXM1562 [cytosol_12]
   Genes: HLV32_RS00170

5620. MNXR100625_e12_r
   MNXM1562 [cytosol_12] => Hg2+-e0 [extracellular space]
   Genes: HLV32_RS00170

5621. MNXR100625_e14
   Hg2+-e0 [extracellular space] => MNXM1562 [cytosol_14]
   Genes: HLV39_RS08950

5622. MNXR100624_e14
   H+ [extracellular space] + MNXM1562 [cytosol_14] => Hg2+-e0 [extracellular space] + MNXM1 [cytosol_14]

5623. MNXR100625_e4
   Hg2+-e0 [extracellular space] => MNXM1562 [cytosol_4]
   Genes: HLX46_RS03045

5624. MNXR100623_e4
   H2O [cytosol_4] + MNXM3 [cytosol_4] + MNXM1562 [cytosol_4] => Hg2+-e0 [extracellular space] + MNXM1 [cytosol_4] + MNXM9 [cytosol_4] + MNXM40333 [cytosol_4]
   Genes: HLX46_RS08310

5625. MNXR100625_e11
   Hg2+-e0 [extracellular space] => MNXM1562 [cytosol_11]
   Genes: HRD57_02915

5626. MNXR100623_e11
   H2O [cytosol_11] + MNXM3 [cytosol_11] + MNXM1562 [cytosol_11] => Hg2+-e0 [extracellular space] + MNXM1 [cytosol_11] + MNXM40333 [cytosol_11] + MNXM9 [cytosol_11]
   Genes: HRD57_05040

5627. MNXR100625_e3
   Hg2+-e0 [extracellular space] => MNXM1562 [cytosol_3]
   Genes: HLX45_05645

5628. MNXR100623_e3
   H2O [cytosol_3] + MNXM3 [cytosol_3] + MNXM1562 [cytosol_3] => Hg2+-e0 [extracellular space] + MNXM1 [cytosol_3] + MNXM9 [cytosol_3] + MNXM40333 [cytosol_3]
   Genes: HLX45_10470

5629. MNXR100625_e3_r
   MNXM1562 [cytosol_3] => Hg2+-e0 [extracellular space]
   Genes: HLX45_05645

5630. MNXR100625_e11_r
   MNXM1562 [cytosol_11] => Hg2+-e0 [extracellular space]
   Genes: HRD57_02915

5631. MNXR100624_e4
   H+ [extracellular space] + MNXM1562 [cytosol_4] => Hg2+-e0 [extracellular space] + MNXM1 [cytosol_4]
   Genes: HLX46_RS10710

5632. MNXR100625_e4_r
   MNXM1562 [cytosol_4] => Hg2+-e0 [extracellular space]
   Genes: HLX46_RS03045

5633. MNXR100623_c14
   H2O [cytosol_14] + MNXM3 [cytosol_14] + MNXM1562 [cytosol_14] => Hg2+-e0 [extracellular space] + MNXM1 [cytosol_14] + MNXM9 [cytosol_14] + MNXM40333 [cytosol_14]
   Genes: HLV39_RS08945

5634. MNXR100625_e14_r
   MNXM1562 [cytosol_14] => Hg2+-e0 [extracellular space]
   Genes: HLV39_RS08950

5635. MNXR100624_e6
   H+ [extracellular space] + MNXM1562 [cytosol_6] => Hg2+-e0 [extracellular space] + MNXM1 [cytosol_6]
   Genes: HLX48_RS11160

5636. MNXR100625_e6_r
   MNXM1562 [cytosol_6] => Hg2+-e0 [extracellular space]
   Genes: HLX48_RS02780

5637. MNXR100623_c9
   H2O [cytosol_9] + MNXM3 [cytosol_9] + MNXM1562 [cytosol_9] => Hg2+-e0 [extracellular space] + MNXM1 [cytosol_9] + MNXM9 [cytosol_9] + MNXM40333 [cytosol_9]
   Genes: HLX52_09920 or HLX52_12100

5638. MNXR100625_e9_r
   MNXM1562 [cytosol_9] => Hg2+-e0 [extracellular space]
   Genes: HLX52_07865

5639. MNXR100623_c2
   H2O [cytosol_2] + MNXM3 [cytosol_2] + MNXM1562 [cytosol_2] => Hg2+-e0 [extracellular space] + MNXM1 [cytosol_2] + MNXM40333 [cytosol_2] + MNXM9 [cytosol_2]
   Genes: HLX44_RS02510 or HLX44_RS06045

5640. MNXR100625_e2_r
   MNXM1562 [cytosol_2] => Hg2+-e0 [extracellular space]
   Genes: HLX44_RS05955

5641. MNXR100625_e1_r
   MNXM1562 [cytosol_1] => Hg2+-e0 [extracellular space]
   Genes: HLX43_09785

5642. MNXR105005_c12
   H+ [extracellular space] + MNXM76 [cytosol_12] => L-Tyrosine [extracellular space] + MNXM1 [cytosol_12]

5643. export_MNXM26_12
   MNXM26 [cytosol_12] => Acetate [extracellular space]

5644. MNXR146302_e14
   D-Ribose [extracellular space] + H2O [cytosol_14] + MNXM3 [cytosol_14] => MNXM1 [cytosol_14] + MNXM9 [cytosol_14] + MNXM40333 [cytosol_14] + MNXM1108051 [cytosol_14]
   Genes: HLV39_RS06285 or HLV39_RS06290 or HLV39_RS15795 or (HLV39_RS06290 and HLV39_RS06295)

5645. MNXR104035_e14
   H2O [cytosol_14] + MNXM3 [cytosol_14] + MNXM1108051 [cytosol_14] => D-Ribose [extracellular space] + MNXM1 [cytosol_14] + MNXM9 [cytosol_14] + MNXM40333 [cytosol_14]
   Genes: HLV39_RS15795

5646. MNXR146302_e4
   D-Ribose [extracellular space] + H2O [cytosol_4] + MNXM3 [cytosol_4] => MNXM1 [cytosol_4] + MNXM9 [cytosol_4] + MNXM40333 [cytosol_4] + MNXM1108051 [cytosol_4]
   Genes: HLX46_RS07020 or HLX46_RS09020 or (HLX46_RS07015 and HLX46_RS12640) or (HLX46_RS07000 and HLX46_RS07020) or (HLX46_RS09020 and HLX46_RS09425) or (HLX46_RS01845 and HLX46_RS01850 and HLX46_RS09425 and HLX46_RS11920)

5647. MNXR104035_e4
   H2O [cytosol_4] + MNXM3 [cytosol_4] + MNXM1108051 [cytosol_4] => D-Ribose [extracellular space] + MNXM1 [cytosol_4] + MNXM9 [cytosol_4] + MNXM40333 [cytosol_4]
   Genes: HLX46_RS07000 and HLX46_RS07020

5648. MNXR146302_e11
   D-Ribose [extracellular space] + H2O [cytosol_11] + MNXM3 [cytosol_11] => MNXM1 [cytosol_11] + MNXM40333 [cytosol_11] + MNXM9 [cytosol_11] + MNXM1108051 [cytosol_11]
   Genes: HRD57_00790 or HRD57_00800 or HRD57_08485 or HRD57_10060 or HRD57_04965 or (HRD57_00800 and HRD57_10060) or (HRD57_00800 and HRD57_10060 and HRD57_13090)

5649. MNXR104035_e11
   H2O [cytosol_11] + MNXM3 [cytosol_11] + MNXM1108051 [cytosol_11] => D-Ribose [extracellular space] + MNXM1 [cytosol_11] + MNXM40333 [cytosol_11] + MNXM9 [cytosol_11]
   Genes: HRD57_09640 or HRD57_09645 or (HRD57_00800 and HRD57_10060 and HRD57_13090)

5650. MNXR146302_e3
   D-Ribose [extracellular space] + H2O [cytosol_3] + MNXM3 [cytosol_3] => MNXM1 [cytosol_3] + MNXM9 [cytosol_3] + MNXM40333 [cytosol_3] + MNXM1108051 [cytosol_3]
   Genes: HLX45_05125 or HLX45_10225 or HLX45_14290 or (HLX45_05125 and HLX45_05135)

5651. MNXR104035_e3
   H2O [cytosol_3] + MNXM3 [cytosol_3] + MNXM1108051 [cytosol_3] => D-Ribose [extracellular space] + MNXM1 [cytosol_3] + MNXM9 [cytosol_3] + MNXM40333 [cytosol_3]
   Genes: HLX45_05125 and HLX45_05135

5652. export_MNXM1108018_3
   MNXM1108018 [cytosol_3] => Hydrogen [extracellular space]

5653. export_MNXM1108018_11
   MNXM1108018 [cytosol_11] => Hydrogen [extracellular space]

5654. export_MNXM1108018_4
   MNXM1108018 [cytosol_4] => Hydrogen [extracellular space]

5655. rxn90057_c14_r
   2 H+ [extracellular space] + 2 MNXM178 [cytosol_14] + MNXM1108018 [cytosol_14] => 4 MNXM1 [cytosol_14] + 2 MNXM169 [cytosol_14]
   Genes: HLV39_RS04235 or HLV39_RS09980 or HLV39_RS10095 or HLV39_RS11610 and HLV39_RS06570 and HLV39_RS08905 and HLV39_RS08245 or HLV39_RS13165 and HLV39_RS08885

5656. export_MNXM1108018_14
   MNXM1108018 [cytosol_14] => Hydrogen [extracellular space]

5657. MNXR96797_e14
   Chloride [extracellular space] => MNXM735978 [cytosol_14]
   Genes: HLV39_RS15610

5658. MNXR96796_e14
   H+ [extracellular space] + 2 MNXM735978 [cytosol_14] => 2 Chloride [extracellular space] + MNXM1 [cytosol_14]
   Genes: HLV39_RS15610

5659. MNXR96797_e4
   Chloride [extracellular space] => MNXM735978 [cytosol_4]

5660. MNXR96796_c4_r
   H+ [extracellular space] + 2 MNXM735978 [cytosol_4] => 2 Chloride [extracellular space] + MNXM1 [cytosol_4]
   Genes: HLX46_RS05010 or HLX46_RS09520 or HLX46_RS11690

5661. MNXR96797_e11
   Chloride [extracellular space] => MNXM735978 [cytosol_11]

5662. MNXR96796_e11
   H+ [extracellular space] + 2 MNXM735978 [cytosol_11] => 2 Chloride [extracellular space] + MNXM1 [cytosol_11]
   Genes: HRD57_06135

5663. MNXR96797_e3
   Chloride [extracellular space] => MNXM735978 [cytosol_3]

5664. MNXR96796_e3
   H+ [extracellular space] + 2 MNXM735978 [cytosol_3] => 2 Chloride [extracellular space] + MNXM1 [cytosol_3]
   Genes: HLX45_12880

5665. MNXR96797_e14_r
   MNXM735978 [cytosol_14] => Chloride [extracellular space]
   Genes: HLV39_RS15610